1882761.0 (lanl/friendlyNets): genome-scale metabolic model of Bacillus sp. OK048
File 1882761.0.xml in the GitHub repository lanl/friendlyNets.

The model has 1416 reactions, 1290 metabolites and 1163 genes. Metabolites by compartment: cytosol 1170, extracellular space 120.
The model file names no subsystems; reactions are grouped by the subsystem or pathway that their identifiers have in BiGG, VMH, KEGG or MetaCyc, so a group may be only a fragment of its pathway.

Subsystems (reactions, genes):
- Reactions with no subsystem: 307, 281
- Transport: 144, 198
- Exchange and demand reactions: 123, 0
- Purine metabolism: 72, 65
- Pyrimidine metabolism: 68, 48
- Fatty acid biosynthesis: 37, 26
- Arginine and proline metabolism: 30, 45
- Glycine, serine and threonine metabolism: 29, 41
- Cysteine and methionine metabolism: 24, 28
- Valine, leucine and isoleucine degradation: 23, 35
- Porphyrin and chlorophyll metabolism: 22, 16
- Glycolysis / Gluconeogenesis: 20, 45
- Phenylalanine, tyrosine and tryptophan biosynthesis: 19, 20
- Fatty acid elongation: 18, 23
- Pentose phosphate pathway: 18, 22
- Alanine, aspartate and glutamate metabolism: 17, 27
- Nicotinate and nicotinamide metabolism: 17, 17
- Pentose and glucuronate interconversions: 16, 20
- Pantothenate and CoA biosynthesis: 15, 11
- Histidine metabolism: 15, 23
- Folate biosynthesis: 14, 13
- Lysine biosynthesis: 14, 16
- Terpenoid backbone biosynthesis: 14, 10
- Amino sugar and nucleotide sugar metabolism: 13, 12
- Galactose metabolism: 13, 20
- Ubiquinone and other terpenoid-quinone biosynthesis: 13, 12
- Glyoxylate and dicarboxylate metabolism: 12, 21
- Phenylalanine metabolism: 11, 16
- Valine, leucine and isoleucine biosynthesis: 11, 13
- Fatty Acid Degradation: 11, 36
- Pyruvate metabolism: 10, 12
- Citrate cycle (TCA cycle): 10, 16
- Riboflavin metabolism: 10, 8
- Benzoate degradation: 9, 29
- One carbon pool by folate: 9, 8
- Propanoate metabolism: 9, 17
- biotin biosynthesis I: 9, 7
- Fructose and mannose metabolism: 8, 7
- Thiamine metabolism: 8, 7
- Peptidoglycan biosynthesis: 7, 10
- Streptomycin biosynthesis: 7, 15
- Vitamin B6 metabolism: 7, 7
- Starch and sucrose metabolism: 6, 11
- Nitrogen metabolism: 6, 7
- Glycerophospholipid metabolism: 6, 6
- Biotin metabolism: 6, 1
- molybdenum cofactor biosynthesis: 6, 8
- Methane metabolism: 5, 3
- Glycerolipid metabolism: 5, 14
- Sulfur metabolism: 5, 8
- superpathway of chorismate metabolism: 4, 3
- Tyrosine metabolism: 4, 6
- Inositol phosphate metabolism: 3, 3
- Carbon fixation in photosynthetic organisms: 3, 2
- D-Alanine metabolism: 3, 3
- Lysine degradation: 3, 5
- D-Glutamine and D-glutamate metabolism: 3, 3
- Naphthalene degradation: 3, 2
- Synthesis and degradation of ketone bodies: 3, 7
- Tryptophan metabolism: 3, 2
- beta-Alanine metabolism: 3, 10
- ubiquinol-8 biosynthesis (eukaryotic): 3, 0
- glycerol-3-phosphate to cytochrome bo oxidase electron transfer: 2, 1
- Taurine and hypotaurine metabolism: 2, 2
- Aminobenzoate degradation: 2, 5
- Ascorbate and aldarate metabolism: 2, 1
- Carbon fixation pathways in prokaryotes: 2, 3
- Lipoic acid metabolism: 2, 1
- Butanoate metabolism: 2, 14
- Glutathione metabolism: 2, 5
- ATP biosynthesis: 2, 12
- adenosylcobalamin biosynthesis II (aerobic): 2, 2
- aerobic respiration I (cytochrome c): 2, 9
- long-chain fatty acid activation: 2, 9
- thiazole biosynthesis II (aerobic bacteria): 2, 3
- bis(guanylyl molybdenum cofactor) biosynthesis: 2, 1
- Biosynthesis of siderophore group nonribosomal peptides: 1, 2
- S-adenosyl-L-methionine cycle I: 1, 2
- (aminomethyl)phosphonate degradation: 1, 2
- Polycyclic aromatic hydrocarbon degradation: 1, 2
- 2-deoxy-D-glucose 6-phosphate degradation: 1, 2
- Steroid hormone biosynthesis: 1, 1
- L-lysine biosynthesis I: 1, 3
- superoxide radicals degradation: 1, 3
- TCA cycle VII (acetate-producers): 1, 1
- Butirosin and neomycin biosynthesis: 1, 1
- Dioxin degradation: 1, 2
- rubber biosynthesis: 1, 1
- glycerol degradation V: 1, 1
- heterolactic fermentation: 1, 2
- Geraniol degradation: 1, 2
- ophiobolin F biosynthesis: 1, 2
- enterobacterial common antigen biosynthesis: 1, 2
- Selenocompound metabolism: 1, 1
- ketogluconate metabolism: 1, 1
- Styrene degradation: 1, 1
- Flavonoid biosynthesis: 1, 1
- Lipopolysaccharide biosynthesis: 1, 2
- 9-decynoate biosynthesis: 1, 2
- sedoheptulose bisphosphate bypass: 1, 1
- superpathway of purine nucleotides de novo biosynthesis II: 1, 1
- pentose phosphate pathway (oxidative branch) I: 1, 2
- superpathway of fucose and rhamnose degradation: 1, 1
- thiamine diphosphate biosynthesis I (E. coli): 1, 2
- cytidylyl molybdenum cofactor biosynthesis: 1, 1
- guanylyl molybdenum cofactor biosynthesis: 1, 1
- L-lysine degradation V: 1, 1
- pyruvate fermentation to acetate and lactate I: 1, 7
- bis(tungstenpterin) cofactor biosynthesis: 1, 2
- methylerythritol phosphate pathway I: 1, 1
- 4-hydroxyphenylacetate degradation: 1, 1
- glycogen degradation I: 1, 1
- manganese oxidation II: 1, 1
- manganese oxidation I: 1, 1
- L-lysine degradation VII: 1, 0
- poly(ribitol phosphate) wall teichoic acid biosynthesis I (B. subtilis): 1, 0
- superpathway of phospholipid biosynthesis I (bacteria): 1, 0
- superpathway of phospholipid biosynthesis II (plants): 1, 0

Biomass reaction biomass: 0.00309563 glycerol teichoic acid (n=45), linked, unsubstituted + 0.0251172 Phosphatidylglycerol dioctadecanoyl + 0.00309563 Stearoyllipoteichoic acid (n=24), linked, glucose substituted + 0.0251172 Stearoylcardiolipin (B. subtilis) + 0.00309563 glycerol teichoic acid (n=45), linked, D-ala substituted + 0.00309563 tcam + 0.00309563 Stearoyllipoteichoic acid (n=24), linked, D-alanine substituted + 0.00719528 Cl- + 0.00309563 glycerol teichoic acid (n=45), linked, glucose substituted + 0.0116907 dGTP + 0.00719528 S-Adenosyl-L-methionine + 0.409331 Glycine + 0.176189 L-Phenylalanine + RNA transcription + Protein biosynthesis + 0.00719528 Siroheme + 0.161028 L-Proline + 0.00719528 Calomide + 0.00719528 Mn2+ + 0.00719528 Tetrahydrofolate + 0.00719528 FAD + 0.0544956 L-Tryptophan + 0.0151845 TTP + 0.0424026 GTP + 0.11104 L-Tyrosine + 0.186842 L-Threonine + 0.00309563 Stearoyllipoteichoic acid (n=24), linked, unsubstituted + 0.267561 L-Alanine + 0.00719528 Sulfate + 0.0261242 CTP + 0.261005 L-Glutamine + 0.0251172 phosphatidylethanolamine dioctadecanoyl + 41.2914 ATP + 0.00719528 NADP + 0.056954 L-Cysteine + 0.00719528 Fe2+ + 0.00719528 BIOT + 0.193398 L-Arginine + 0.00719528 Heme + 0.00719528 Putrescine + 0.34746 L-Leucine + 0.00719528 UDP-N-acetylglucosamine + 0.00719528 CoA + 0.00719528 ACP + 0.00719528 Spermidine + 0.00309563 Stearoyllipoteichoic acid (n=24), linked, N-acetyl-D-glucosamine + 0.148326 L-Aspartate + 0.00719528 TPP + 0.00719528 Mg + 0.00309563 Bactoprenyl diphosphate + 0.00719528 NAD + DNA replication + 0.261005 L-Glutamate + 0.00309563 Peptidoglycan polymer (n subunits) + 0.0151845 dATP + 0.00719528 FMN + 0.00719528 Ca2+ + 0.00719528 K+ + 0.216753 L-Serine + 0.00719528 GSH + 0.00719528 Zn2+ + 0.00719528 Menaquinone 8 + 0.307716 L-Valine + 0.148326 L-Asparagine + 41.257 H+ + 0.0819482 L-Histidine + 0.113498 L-Methionine + 0.0116907 dCTP + 0.00719528 Riboflavin + 0.270429 L-Isoleucine + 0.0282247 UTP + 0.00719528 5-Methyltetrahydrofolate + 0.00719528 fe3 + 0.323695 L-Lysine + 0.00719528 10-Formyltetrahydrofolate + 0.00719528 Ubiquinone-8 + 0.00719528 Co2+ + 0.00719528 Cu2+ + 0.00719528 Pyridoxal phosphate + 0.00719528 2-Demethylmenaquinone 8 => 0.00719528 Dimethylbenzimidazole + Biomass + 0.00719528 Cobinamide + 41.2498 Phosphate + 0.00719528 apo-ACP + 41.257 ADP + 0.0123825 Peptidoglycan polymer (n-1 subunits) + 45.354 H2O + 0.184897 PPi